One subsystem of Model Exported from COBRA Toolbox (pwendering/COMMIT), a genome-scale metabolic model of an organism or community that the file does not name: 280 reactions and 219 genes (part 1 of 2).
The model file names no subsystems; reactions are grouped by the subsystem or pathway that their identifiers have in BiGG, VMH, KEGG or MetaCyc, so a group may be only a fragment of its pathway.

reaction | equation | compartment | EC | gene rule | PMID
MNXR94750_e | 2-Acyl-sn-glycero-3-phosphoethanolamine (n-C12:0) [extracellular space] => 2-Acyl-sn-glycero-3-phosphoethanolamine (n-C12:0) [cytosol] | several | - | Soil750|Soil750.peg.1980 | -
MNXR94751_e | 2-Acyl-sn-glycero-3-phosphoethanolamine (n-C14:0) [extracellular space] => 2-Acyl-sn-glycero-3-phosphoethanolamine (n-C14:0) [cytosol] | several | - | Soil750|Soil750.peg.1980 | -
MNXR94752_e | 2-Acyl-sn-glycero-3-phosphoethanolamine (n-C14:1) [extracellular space] => 2-Acyl-sn-glycero-3-phosphoethanolamine (n-C14:1) [cytosol] | several | - | Soil750|Soil750.peg.1980 | -
MNXR94753_e | 2-Acyl-sn-glycero-3-phosphoethanolamine (n-C16:0) [extracellular space] => 2-Acyl-sn-glycero-3-phosphoethanolamine (n-C16:0) [cytosol] | several | - | Soil750|Soil750.peg.1980 | -
MNXR94754_e | 2-Acyl-sn-glycero-3-phosphoethanolamine (n-C16:1) [extracellular space] => 2-Acyl-sn-glycero-3-phosphoethanolamine (n-C16:1) [cytosol] | several | - | Soil750|Soil750.peg.1980 | -
MNXR94755_e | 2-Acyl-sn-glycero-3-phosphoethanolamine (n-C18:0) [extracellular space] => 2-Acyl-sn-glycero-3-phosphoethanolamine (n-C18:0) [cytosol] | several | - | Soil750|Soil750.peg.1980 | -
MNXR94756_e | 2-Acyl-sn-glycero-3-phosphoethanolamine (n-C18:1) [extracellular space] => 2-Acyl-sn-glycero-3-phosphoethanolamine (n-C18:1) [cytosol] | several | - | Soil750|Soil750.peg.1980 | -
MNXR94764_e | 2-Acyl-sn-glycero-3-phosphoglycerol (n-C12:0) [extracellular space] => 2-Acyl-sn-glycero-3-phosphoglycerol (n-C12:0) [cytosol] | several | - | Soil750|Soil750.peg.1980 | -
MNXR94765_e | 2-Acyl-sn-glycero-3-phosphoglycerol (n-C14:0) [extracellular space] => 2-Acyl-sn-glycero-3-phosphoglycerol (n-C14:0) [cytosol] | several | - | Soil750|Soil750.peg.1980 | -
MNXR94766_e | 2-Acyl-sn-glycero-3-phosphoglycerol (n-C14:1) [extracellular space] => 2-Acyl-sn-glycero-3-phosphoglycerol (n-C14:1) [cytosol] | several | - | Soil750|Soil750.peg.1980 | -
MNXR94767_e | 2-Acyl-sn-glycero-3-phosphoglycerol (n-C16:0) [extracellular space] => 2-Acyl-sn-glycero-3-phosphoglycerol (n-C16:0) [cytosol] | several | - | Soil750|Soil750.peg.1980 | -
MNXR94768_e | 2-Acyl-sn-glycero-3-phosphoglycerol (n-C16:1) [extracellular space] => 2-Acyl-sn-glycero-3-phosphoglycerol (n-C16:1) [cytosol] | several | - | Soil750|Soil750.peg.1980 | -
MNXR94769_e | 2-Acyl-sn-glycero-3-phosphoglycerol (n-C18:0) [extracellular space] => 2-Acyl-sn-glycero-3-phosphoglycerol (n-C18:0) [cytosol] | several | - | Soil750|Soil750.peg.1980 | -
MNXR94770_e | 2-Acyl-sn-glycero-3-phosphoglycerol (n-C18:1) [extracellular space] => 2-Acyl-sn-glycero-3-phosphoglycerol (n-C18:1) [cytosol] | several | - | Soil750|Soil750.peg.1980 | -
MNXR95549_e | H+ [extracellular space] + N-Acetyl-D-glucosamine(anhydrous)N-Acetylmuramyl-tetrapeptide [extracellular space] => H+ [cytosol] + N-Acetyl-D-glucosamine(anhydrous)N-Acetylmuramyl-tetrapeptide [cytosol] | several | - | - | -
MNXR96370_e | Benzoate [extracellular space] <=> Benzoate [cytosol] | several | - | none (spontaneous) | -
MNXR96371_e | H+ [extracellular space] + Benzoate [extracellular space] => H+ [cytosol] + Benzoate [cytosol] | several | - | Soil750|Soil750.peg.2588 | -
MNXR96435_e | Calcium [cytosol] + H2O [cytosol] + ATP [cytosol] => H+ [cytosol] + ADP [cytosol] + Phosphate [cytosol] + Calcium [extracellular space] | several | - | Soil750|Soil750.peg.5404 | -
MNXR96437_e | Calcium [cytosol] + H+ [extracellular space] <=> H+ [cytosol] + Calcium [extracellular space] | several | - | Soil750|Soil750.peg.5425 | -
MNXR96460_e | Calcium [cytosol] + Sodium [extracellular space] <=> Sodium [cytosol] + Calcium [extracellular space] | several | - | - | -
MNXR96656_e | H2O [cytosol] + ATP [cytosol] + Cys-Gly [extracellular space] => H+ [cytosol] + Cys-Gly [cytosol] + ADP [cytosol] + Phosphate [cytosol] | several | - | Soil750|Soil750.peg.1369 or Soil750|Soil750.peg.1542 or (Soil750|Soil750.peg.1369 and Soil750|Soil750.peg.4098) or (Soil750|Soil750.peg.1369 and Soil750|Soil750.peg.1986 and Soil750|Soil750.peg.4098) | -
MNXR96810_e | CO2 [extracellular space] <=> CO2 [cytosol] | several | - | none (spontaneous) | -
MNXR96902_e | H2O [cytosol] + ATP [cytosol] + D-Carnitine [extracellular space] => H+ [cytosol] + D-Carnitine [cytosol] + ADP [cytosol] + Phosphate [cytosol] | several | - | Soil750|Soil750.peg.5332 | -
MNXR96903_e | H+ [extracellular space] + D-Carnitine [extracellular space] <=> H+ [cytosol] + D-Carnitine [cytosol] | several | - | - | -
MNXR97031_e | 2 H+ [cytosol] + Ubiquinol-8 [cytosol] + 0.5 O2 [cytosol] => H2O [cytosol] + Ubiquinone-8 [cytosol] + 2 H+ [extracellular space] | several | - | Soil750|Soil750.peg.2644 | -
MNXR97210_e | H+ [extracellular space] + Dodecanoate (n-C12:0) [extracellular space] => H+ [cytosol] + Dodecanoate (n-C12:0) [cytosol] | several | - | - | -
MNXR99149_e | CoA [cytosol] + ATP [cytosol] + H+ [extracellular space] + Tetradecenoate (n-C14:1) [extracellular space] => H+ [cytosol] + Diphosphate [cytosol] + AMP [cytosol] + Tetradecenoyl-CoA (n-C14:1CoA) [cytosol] | several | - | - | -
MNXR99158_e | CoA [cytosol] + ATP [cytosol] + H+ [extracellular space] + Hexadecenoate (n-C16:1) [extracellular space] => H+ [cytosol] + Diphosphate [cytosol] + AMP [cytosol] + Hexadecenoyl-CoA (n-C16:1CoA) [cytosol] | several | - | - | -
MNXR99476_e | 3 H+ [cytosol] + Ubiquinone-8 [cytosol] + Formate [cytosol] => CO2 [cytosol] + Ubiquinol-8 [cytosol] + 2 H+ [extracellular space] | several | - | Soil750|Soil750.peg.6197 | -
MNXR99885_e | H2O [cytosol] + ATP [cytosol] + Glycerophosphoglycerol [extracellular space] => H+ [cytosol] + Glycerophosphoglycerol [cytosol] + ADP [cytosol] + Phosphate [cytosol] | several | - | (Soil750|Soil750.peg.1404 and Soil750|Soil750.peg.1405 and Soil750|Soil750.peg.6078) or (Soil750|Soil750.peg.1404 and Soil750|Soil750.peg.1405 and Soil750|Soil750.peg.4761 and Soil750|Soil750.peg.6078) | -
MNXR100236_e | H2O [cytosol] + ATP [cytosol] + D-Glucose [extracellular space] => H+ [cytosol] + D-Glucose [cytosol] + ADP [cytosol] + Phosphate [cytosol] | several | - | Soil750|Soil750.peg.5861 or (Soil750|Soil750.peg.2926 and Soil750|Soil750.peg.2927) | -
MNXR134812_c | H+ [cytosol] + D-Mannose [cytosol] + D-Glucose [extracellular space] <=> D-Glucose [cytosol] + H+ [extracellular space] + D-Mannose [extracellular space] | several | - | Soil750|Soil750.peg.6113 | -
MNXR138580_e | Phosphoenolpyruvate [cytosol] + D-Mannose [extracellular space] => Pyruvate [cytosol] + D-Mannose 6-phosphate [cytosol] | several | - | Soil750|Soil750.peg.5002 and Soil750|Soil750.peg.5440 | -
MNXR104643_c | Phosphoenolpyruvate [cytosol] + Sucrose [extracellular space] <=> 6 Phosphosucrose [cytosol] + Pyruvate [cytosol] | several | - | Soil750|Soil750.peg.5440 | -
export_MNXM23 | Pyruvate [cytosol] => Pyruvate [extracellular space] | several | - | - | -
MNXR103387_e | Pyruvate [extracellular space] + Sodium [extracellular space] => Pyruvate [cytosol] + Sodium [cytosol] | several | - | - | -
MNXR101403_e | H+ [extracellular space] + D-Mannose [extracellular space] => H+ [cytosol] + D-Mannose [cytosol] | several | - | Soil750|Soil750.peg.6113 | -
MNXR100177_e | Ubiquinone-8 [cytosol] + H2O [extracellular space] + D-Glucose [extracellular space] => Ubiquinol-8 [cytosol] + H+ [extracellular space] + D Gluconate [extracellular space] | several | - | Soil750|Soil750.peg.1556 | -
MNXR99921_e | FAD [cytosol] + D Gluconate [extracellular space] <=> FADH2 [cytosol] + 2-Dehydro-D-gluconate [extracellular space] | several | - | Soil750|Soil750.peg.2465 | -
MNXR94790_e | H+ [extracellular space] + 2-Dehydro-D-gluconate [extracellular space] => H+ [cytosol] + 2-Dehydro-D-gluconate [cytosol] | several | - | - | -
MNXR100209_e | H+ [extracellular space] + D Gluconate [extracellular space] => H+ [cytosol] + D-Gluconate [cytosol] | several | - | - | -
MNXR100237_e | Phosphoenolpyruvate [cytosol] + D-Glucose [extracellular space] => D-Glucose 6-phosphate [cytosol] + Pyruvate [cytosol] | several | - | Soil750|Soil750.peg.5441 or (Soil750|Soil750.peg.5002 and Soil750|Soil750.peg.5440) or (Soil750|Soil750.peg.5002 and Soil750|Soil750.peg.5440 and Soil750|Soil750.peg.5441) | -
MNXR100238_e | H+ [extracellular space] + D-Glucose [extracellular space] => H+ [cytosol] + D-Glucose [cytosol] | several | - | Soil750|Soil750.peg.6113 | -
MNXR100314_e | H2O [cytosol] + ATP [cytosol] + Glycine betaine [extracellular space] => H+ [cytosol] + Glycine betaine [cytosol] + ADP [cytosol] + Phosphate [cytosol] | several | - | Soil750|Soil750.peg.1335 or Soil750|Soil750.peg.3207 or Soil750|Soil750.peg.5047 or Soil750|Soil750.peg.6953 or (Soil750|Soil750.peg.5331 and Soil750|Soil750.peg.5332) or (Soil750|Soil750.peg.5331 and Soil750|Soil750.peg.5332 and Soil750|Soil750.peg.5333) | -
MNXR100315_e | H+ [extracellular space] + Glycine betaine [extracellular space] <=> H+ [cytosol] + Glycine betaine [cytosol] | several | - | - | -
MNXR100466_e | H+ [extracellular space] + Guanine [extracellular space] => H+ [cytosol] + Guanine [cytosol] | several | - | Soil750|Soil750.peg.2569 | -
MNXR100465_e | Guanine [extracellular space] <=> Guanine [cytosol] | several | - | - | -
MNXR98641_e | H2O [extracellular space] <=> H2O [cytosol] | several | - | none (spontaneous) | -
MNXR100583_e | H+ [extracellular space] + Hexadecanoate (n-C16:0) [extracellular space] => H+ [cytosol] + Hexadecanoate (n-C16:0) [cytosol] | several | - | Soil750|Soil750.peg.3996 | -
MNXR100644_e | H2O [cytosol] + ATP [cytosol] + L-Histidine [extracellular space] => H+ [cytosol] + L-Histidine [cytosol] + ADP [cytosol] + Phosphate [cytosol] | several | - | Soil750|Soil750.peg.3529 | -
MNXR100645_e | H+ [extracellular space] + L-Histidine [extracellular space] <=> H+ [cytosol] + L-Histidine [cytosol] | several | - | Soil750|Soil750.peg.3742 | -
MNXR100748_e | H+ [extracellular space] + Hypoxanthine [extracellular space] => H+ [cytosol] + Hypoxanthine [cytosol] | several | - | Soil750|Soil750.peg.2569 | -
MNXR100749_e | Hypoxanthine [extracellular space] <=> Hypoxanthine [cytosol] | several | - | - | -
MNXR101731_e | 2 Undecaprenyl-diphospho-N-acetylmuramoyl-(N-acetylglucosamine)-L-ala-D-glu-meso-2,6-diaminopimeloyl-D-ala-D-ala [cytosol] => 2 H+ [cytosol] + 2 Undecaprenyl diphosphate [cytosol] + Two linked disacharide pentapeptide murein units (uncrosslinked, middle of chain) [extracellular space] | several | - | Soil750|Soil750.peg.2765 or Soil750|Soil750.peg.5545 | -
MNXR101802_e | H2O [cytosol] + Sodium [cytosol] + ATP [cytosol] => H+ [cytosol] + ADP [cytosol] + Phosphate [cytosol] + Sodium [extracellular space] | several | - | Soil750|Soil750.peg.6368 | -
MNXR101866_e | 4 H+ [cytosol] + NADH [cytosol] + 2-Demethylmenaquinone 8 [cytosol] => 2-Demethylmenaquinol 8 [cytosol] + NAD+ [cytosol] + 3 H+ [extracellular space] | several | - | Soil750|Soil750.peg.5150 and Soil750|Soil750.peg.5151 | -
MNXR101914_e | 2 Sodium [cytosol] + 3 H+ [extracellular space] => 3 H+ [cytosol] + 2 Sodium [extracellular space] | several | - | Soil750|Soil750.peg.3396 | -
MNXR101927_e | 3 H+ [cytosol] + Menaquinone 6 [cytosol] + NADPH [cytosol] => NADP+ [cytosol] + Menaquinol 6 [cytosol] + 2 H+ [extracellular space] | several | - | Soil750|Soil750.peg.5152 and Soil750|Soil750.peg.5154 | -
MNXR138649_e | 4 H+ [cytosol] + NADPH [cytosol] + Plastoquinone [extracellular space] => NADP+ [cytosol] + 3 H+ [extracellular space] + Plastoquinol [extracellular space] | several | - | Soil750|Soil750.peg.5145 and Soil750|Soil750.peg.5148 and Soil750|Soil750.peg.5149 and Soil750|Soil750.peg.5150 and Soil750|Soil750.peg.5151 and Soil750|Soil750.peg.5152 and Soil750|Soil750.peg.5155 | -
MNXR138650_e | 4 H+ [cytosol] + NADH [cytosol] + Plastoquinone [extracellular space] => NAD+ [cytosol] + 3 H+ [extracellular space] + Plastoquinol [extracellular space] | several | - | Soil750|Soil750.peg.5145 and Soil750|Soil750.peg.5148 and Soil750|Soil750.peg.5149 and Soil750|Soil750.peg.5150 and Soil750|Soil750.peg.5151 and Soil750|Soil750.peg.5152 and Soil750|Soil750.peg.5155 | -
MNXR101953_e | H+ [extracellular space] + Ammonium [extracellular space] => H+ [cytosol] + Ammonium [cytosol] | several | - | Soil750|Soil750.peg.1468 | -
MNXR102090_e | O2 [extracellular space] <=> O2 [cytosol] | several | - | none (spontaneous) | -
MNXR102142_e | H+ [extracellular space] + Octadecanoate (n-C18:0) [extracellular space] => H+ [cytosol] + Octadecanoate (n-C18:0) [cytosol] | several | - | - | -
MNXR102143_e | H+ [extracellular space] + Octadecenoate (n-C18:1) [extracellular space] => H+ [cytosol] + Octadecenoate (n-C18:1) [cytosol] | several | - | - | -
MNXR102304_e | H2O [cytosol] + ATP [cytosol] + 1,2-didodecanoyl-sn-glycerol 3-phosphate [cytosol] => H+ [cytosol] + ADP [cytosol] + Phosphate [cytosol] + 1,2-didodecanoyl-sn-glycerol 3-phosphate [extracellular space] | several | - | Soil750|Soil750.peg.2496 or Soil750|Soil750.peg.2776 or Soil750|Soil750.peg.661 | -
MNXR102305_e | H2O [cytosol] + ATP [cytosol] + 1,2-ditetradecanoyl-sn-glycerol 3-phosphate [cytosol] => H+ [cytosol] + ADP [cytosol] + Phosphate [cytosol] + 1,2-ditetradecanoyl-sn-glycerol 3-phosphate [extracellular space] | several | - | Soil750|Soil750.peg.2496 or Soil750|Soil750.peg.2776 or Soil750|Soil750.peg.661 | -
MNXR102306_e | H2O [cytosol] + ATP [cytosol] + 1,2-ditetradec-7-enoyl-sn-glycerol 3-phosphate [cytosol] => H+ [cytosol] + ADP [cytosol] + Phosphate [cytosol] + 1,2-ditetradec-7-enoyl-sn-glycerol 3-phosphate [extracellular space] | several | - | Soil750|Soil750.peg.2496 or Soil750|Soil750.peg.2776 or Soil750|Soil750.peg.661 | -
MNXR102307_e | 1,2-dihexadecanoyl-sn-glycerol 3-phosphate [cytosol] + H2O [cytosol] + ATP [cytosol] => H+ [cytosol] + ADP [cytosol] + Phosphate [cytosol] + 1,2-dihexadecanoyl-sn-glycerol 3-phosphate [extracellular space] | several | - | Soil750|Soil750.peg.2496 or Soil750|Soil750.peg.2776 or Soil750|Soil750.peg.661 | -
MNXR102308_e | H2O [cytosol] + ATP [cytosol] + 1,2-dihexadec-9-enoyl-sn-glycerol 3-phosphate [cytosol] => H+ [cytosol] + ADP [cytosol] + Phosphate [cytosol] + 1,2-dihexadec-9-enoyl-sn-glycerol 3-phosphate [extracellular space] | several | - | Soil750|Soil750.peg.2496 or Soil750|Soil750.peg.2776 or Soil750|Soil750.peg.661 | -
MNXR102309_e | H2O [cytosol] + ATP [cytosol] + 1,2-dioctadecanoyl-sn-glycerol 3-phosphate [cytosol] => H+ [cytosol] + ADP [cytosol] + Phosphate [cytosol] + 1,2-dioctadecanoyl-sn-glycerol 3-phosphate [extracellular space] | several | - | Soil750|Soil750.peg.2496 or Soil750|Soil750.peg.2776 or Soil750|Soil750.peg.661 | -
MNXR102310_e | H2O [cytosol] + ATP [cytosol] + 1,2-dioctadec-11-enoyl-sn-glycerol 3-phosphate [cytosol] => H+ [cytosol] + ADP [cytosol] + Phosphate [cytosol] + 1,2-dioctadec-11-enoyl-sn-glycerol 3-phosphate [extracellular space] | several | - | Soil750|Soil750.peg.2496 or Soil750|Soil750.peg.2776 or Soil750|Soil750.peg.661 | -
MNXR102441_e | H2O [cytosol] + Phosphatidylethanolamine (didodecanoyl, n-C12:0) [cytosol] + ATP [cytosol] => H+ [cytosol] + ADP [cytosol] + Phosphate [cytosol] + Phosphatidylethanolamine (didodecanoyl, n-C12:0) [extracellular space] | several | - | Soil750|Soil750.peg.2496 or Soil750|Soil750.peg.2776 or Soil750|Soil750.peg.2949 or Soil750|Soil750.peg.661 | -
MNXR102442_e | H2O [cytosol] + Phosphatidylethanolamine (ditetradecanoyl, n-C14:0) [cytosol] + ATP [cytosol] => H+ [cytosol] + ADP [cytosol] + Phosphate [cytosol] + Phosphatidylethanolamine (ditetradecanoyl, n-C14:0) [extracellular space] | several | - | Soil750|Soil750.peg.2496 or Soil750|Soil750.peg.2776 or Soil750|Soil750.peg.661 | -
MNXR102443_e | H2O [cytosol] + ATP [cytosol] + Phosphatidylethanolamine (ditetradec-7-enoyl, n-C14:1) [cytosol] => H+ [cytosol] + ADP [cytosol] + Phosphate [cytosol] + Phosphatidylethanolamine (ditetradec-7-enoyl, n-C14:1) [extracellular space] | several | - | Soil750|Soil750.peg.2496 or Soil750|Soil750.peg.2776 or Soil750|Soil750.peg.661 | -
MNXR102444_e | H2O [cytosol] + ATP [cytosol] + Phosphatidylethanolamine (dihexadecanoyl, n-C16:0) [cytosol] => H+ [cytosol] + ADP [cytosol] + Phosphate [cytosol] + Phosphatidylethanolamine (dihexadecanoyl, n-C16:0) [extracellular space] | several | - | Soil750|Soil750.peg.2496 or Soil750|Soil750.peg.2776 or Soil750|Soil750.peg.2949 or Soil750|Soil750.peg.661 | -
MNXR102445_e | H2O [cytosol] + ATP [cytosol] + Phosphatidylethanolamine (dihexadec-9enoyl, n-C16:1) [cytosol] => H+ [cytosol] + ADP [cytosol] + Phosphate [cytosol] + Phosphatidylethanolamine (dihexadec-9enoyl, n-C16:1) [extracellular space] | several | - | Soil750|Soil750.peg.2496 or Soil750|Soil750.peg.2776 or Soil750|Soil750.peg.2949 or Soil750|Soil750.peg.661 | -
MNXR102450_e | H2O [cytosol] + ATP [cytosol] + Phosphatidylethanolamine (dioctadecanoyl, n-C18:0) [cytosol] => H+ [cytosol] + ADP [cytosol] + Phosphate [cytosol] + Phosphatidylethanolamine (dioctadecanoyl, n-C18:0) [extracellular space] | several | - | Soil750|Soil750.peg.2496 or Soil750|Soil750.peg.2776 or Soil750|Soil750.peg.2949 or Soil750|Soil750.peg.661 | -
MNXR102459_e | H2O [cytosol] + Phosphatidylethanolamine (dioctadec-11-enoyl, n-C18:1) [cytosol] + ATP [cytosol] => H+ [cytosol] + ADP [cytosol] + Phosphate [cytosol] + Phosphatidylethanolamine (dioctadec-11-enoyl, n-C18:1) [extracellular space] | several | - | Soil750|Soil750.peg.2496 or Soil750|Soil750.peg.2776 or Soil750|Soil750.peg.2949 or Soil750|Soil750.peg.661 | -
MNXR102516_e | Phosphatidylglycerol (didodecanoyl, n-C12:0) [cytosol] + H2O [cytosol] + ATP [cytosol] => H+ [cytosol] + ADP [cytosol] + Phosphate [cytosol] + Phosphatidylglycerol (didodecanoyl, n-C12:0) [extracellular space] | several | - | Soil750|Soil750.peg.2496 or Soil750|Soil750.peg.2776 or Soil750|Soil750.peg.661 | -
MNXR102517_e | H2O [cytosol] + ATP [cytosol] + Phosphatidylglycerol (ditetradecanoyl, n-C14:0) [cytosol] => H+ [cytosol] + ADP [cytosol] + Phosphate [cytosol] + Phosphatidylglycerol (ditetradecanoyl, n-C14:0) [extracellular space] | several | - | Soil750|Soil750.peg.2496 or Soil750|Soil750.peg.2776 or Soil750|Soil750.peg.661 | -
MNXR102518_e | H2O [cytosol] + Phosphatidylglycerol (ditetradec-7-enoyl, n-C14:1) [cytosol] + ATP [cytosol] => H+ [cytosol] + ADP [cytosol] + Phosphate [cytosol] + Phosphatidylglycerol (ditetradec-7-enoyl, n-C14:1) [extracellular space] | several | - | Soil750|Soil750.peg.2496 or Soil750|Soil750.peg.2776 or Soil750|Soil750.peg.661 | -
MNXR102519_e | H2O [cytosol] + ATP [cytosol] + Phosphatidylglycerol (dihexadecanoyl, n-C16:0) [cytosol] => H+ [cytosol] + ADP [cytosol] + Phosphate [cytosol] + Phosphatidylglycerol (dihexadecanoyl, n-C16:0) [extracellular space] | several | - | Soil750|Soil750.peg.2496 or Soil750|Soil750.peg.2776 or Soil750|Soil750.peg.661 | -
MNXR102520_e | H2O [cytosol] + ATP [cytosol] + Phosphatidylglycerol (dihexadec-9-enoyl, n-C16:1) [cytosol] => H+ [cytosol] + ADP [cytosol] + Phosphate [cytosol] + Phosphatidylglycerol (dihexadec-9-enoyl, n-C16:1) [extracellular space] | several | - | Soil750|Soil750.peg.2496 or Soil750|Soil750.peg.2776 or Soil750|Soil750.peg.661 | -
MNXR102521_e | H2O [cytosol] + ATP [cytosol] + Phosphatidylglycerol (dioctadecanoyl, n-C18:0) [cytosol] => H+ [cytosol] + ADP [cytosol] + Phosphate [cytosol] + Phosphatidylglycerol (dioctadecanoyl, n-C18:0) [extracellular space] | several | - | Soil750|Soil750.peg.2496 or Soil750|Soil750.peg.2776 or Soil750|Soil750.peg.661 | -
MNXR102524_e | Phosphatidylglycerol (dioctadec-11-enoyl, n-C18:1) [cytosol] + H2O [cytosol] + ATP [cytosol] => H+ [cytosol] + ADP [cytosol] + Phosphate [cytosol] + Phosphatidylglycerol (dioctadec-11-enoyl, n-C18:1) [extracellular space] | several | - | Soil750|Soil750.peg.2496 or Soil750|Soil750.peg.2776 or Soil750|Soil750.peg.661 | -
MNXR102550_e | H2O [cytosol] + ATP [cytosol] + Phosphatidylglycerophosphate (didodecanoyl, n-C12:0) [cytosol] => H+ [cytosol] + ADP [cytosol] + Phosphate [cytosol] + Phosphatidylglycerophosphate (didodecanoyl, n-C12:0) [extracellular space] | several | - | Soil750|Soil750.peg.2496 or Soil750|Soil750.peg.2776 or Soil750|Soil750.peg.2949 or Soil750|Soil750.peg.661 | -
MNXR102551_e | H2O [cytosol] + ATP [cytosol] + Phosphatidylglycerophosphate (ditetradecanoyl, n-C14:0) [cytosol] => H+ [cytosol] + ADP [cytosol] + Phosphate [cytosol] + Phosphatidylglycerophosphate (ditetradecanoyl, n-C14:0) [extracellular space] | several | - | Soil750|Soil750.peg.2496 or Soil750|Soil750.peg.2776 or Soil750|Soil750.peg.661 | -
MNXR102553_e | H2O [cytosol] + ATP [cytosol] + Phosphatidylglycerophosphate (dihexadecanoyl, n-C16:0) [cytosol] => H+ [cytosol] + ADP [cytosol] + Phosphate [cytosol] + Phosphatidylglycerophosphate (dihexadecanoyl, n-C16:0) [extracellular space] | several | - | Soil750|Soil750.peg.2496 or Soil750|Soil750.peg.2776 or Soil750|Soil750.peg.2949 or Soil750|Soil750.peg.661 | -
MNXR102554_e | H2O [cytosol] + ATP [cytosol] + Phosphatidylglycerophosphate (dihexadec-9-enoyl, n-C16:1) [cytosol] => H+ [cytosol] + ADP [cytosol] + Phosphate [cytosol] + Phosphatidylglycerophosphate (dihexadec-9-enoyl, n-C16:1) [extracellular space] | several | - | Soil750|Soil750.peg.2496 or Soil750|Soil750.peg.2776 or Soil750|Soil750.peg.2949 or Soil750|Soil750.peg.661 | -
MNXR102555_e | H2O [cytosol] + ATP [cytosol] + Phosphatidylglycerophosphate (dioctadecanoyl, n-C18:0) [cytosol] => H+ [cytosol] + ADP [cytosol] + Phosphate [cytosol] + Phosphatidylglycerophosphate (dioctadecanoyl, n-C18:0) [extracellular space] | several | - | Soil750|Soil750.peg.2496 or Soil750|Soil750.peg.2776 or Soil750|Soil750.peg.2949 or Soil750|Soil750.peg.661 | -
MNXR102558_e | H2O [cytosol] + ATP [cytosol] + Phosphatidylglycerophosphate (dioctadec-11-enoyl, n-C18:1) [cytosol] => H+ [cytosol] + ADP [cytosol] + Phosphate [cytosol] + Phosphatidylglycerophosphate (dioctadec-11-enoyl, n-C18:1) [extracellular space] | several | - | Soil750|Soil750.peg.2496 or Soil750|Soil750.peg.2776 or Soil750|Soil750.peg.2949 or Soil750|Soil750.peg.661 | -
MNXR102870_e | H2O [cytosol] + ATP [cytosol] + Phosphate [extracellular space] => H+ [cytosol] + ADP [cytosol] + 2 Phosphate [cytosol] | several | - | Soil750|Soil750.peg.1603 or (Soil750|Soil750.peg.1604 and Soil750|Soil750.peg.1605 and Soil750|Soil750.peg.1606) | -
MNXR102872_e | H+ [extracellular space] + Phosphate [extracellular space] <=> H+ [cytosol] + Phosphate [cytosol] | several | - | Soil750|Soil750.peg.712 | -
MNXR102874_e | 3 Sodium [extracellular space] + Phosphate [extracellular space] => 3 Sodium [cytosol] + Phosphate [cytosol] | several | - | Soil750|Soil750.peg.4430 | -
MNXR104351_e | H2O [cytosol] + ATP [cytosol] + L-Serine [extracellular space] => H+ [cytosol] + L-Serine [cytosol] + ADP [cytosol] + Phosphate [cytosol] | several | - | Soil750|Soil750.peg.3394 | -
MNXR104352_e | H+ [extracellular space] + L-Serine [extracellular space] <=> H+ [cytosol] + L-Serine [cytosol] | several | - | - | -
MNXR104971_e | H+ [extracellular space] + Tetradecanoate (n-C14:0) [extracellular space] => H+ [cytosol] + Tetradecanoate (n-C14:0) [cytosol] | several | - | - | -
MNXR105155_e | H2O [cytosol] + ATP [cytosol] + Urea [extracellular space] => H+ [cytosol] + Urea [cytosol] + ADP [cytosol] + Phosphate [cytosol] | several | - | Soil750|Soil750.peg.5943 and Soil750|Soil750.peg.5944 and Soil750|Soil750.peg.5945 and Soil750|Soil750.peg.5947 | -
MNXR105156_e | Urea [extracellular space] <=> Urea [cytosol] | several | - | - | -
MNXR142132_c | H2O [cytosol] + ATP [cytosol] + Xylose [extracellular space] => H+ [cytosol] + ADP [cytosol] + Phosphate [cytosol] + Xylose [cytosol] | several | - | Soil750|Soil750.peg.2188 | -
MNXR142141_c | H+ [extracellular space] + Xylose [extracellular space] <=> H+ [cytosol] + Xylose [cytosol] | several | - | Soil750|Soil750.peg.3028 | -
MNXR136581_c | H+ [cytosol] + Diphosphate [cytosol] => H+ [extracellular space] + PPi [extracellular space] | several | - | Soil750|Soil750.peg.712 | -
MNXR96495_c | H2O [cytosol] + ATP [cytosol] + Cd2 plus [cytosol] => H+ [cytosol] + ADP [cytosol] + Phosphate [cytosol] + Cd2 plus [extracellular space] | several | - | Soil750|Soil750.peg.6549 | -
MNXR96498_c | Cd2 plus [cytosol] + H+ [extracellular space] + Potassium [extracellular space] <=> H+ [cytosol] + Potassium [cytosol] + Cd2 plus [extracellular space] | several | - | Soil750|Soil750.peg.3643 | -
MNXR100939_e | Potassium [cytosol] + H+ [extracellular space] => H+ [cytosol] + Potassium [extracellular space] | several | - | Soil750|Soil750.peg.1113 or Soil750|Soil750.peg.5237 | -
MNXR134967_e | H+ [extracellular space] + Potassium [extracellular space] + Cadmium [cytosol] => H+ [cytosol] + Potassium [cytosol] + Cadmium [extracellular space] | several | - | Soil750|Soil750.peg.3643 | -
MNXR135740_e | Cadmium [extracellular space] => Cadmium [cytosol] | several | - | - | -
MNXR135739_e | H+ [extracellular space] + Cadmium [cytosol] => H+ [cytosol] + Cadmium [extracellular space] | several | - | Soil750|Soil750.peg.6070 | -
export_MNXM95 | Potassium [cytosol] => Potassium [extracellular space] | several | - | - | -
MNXR96822_e | Co2+ [cytosol] + H+ [extracellular space] + Potassium [extracellular space] => H+ [cytosol] + Potassium [cytosol] + Co2+ [extracellular space] | several | - | (Soil750|Soil750.peg.3179 and Soil750|Soil750.peg.4787) or (Soil750|Soil750.peg.4787 and Soil750|Soil750.peg.6070) or (Soil750|Soil750.peg.1402 and Soil750|Soil750.peg.1428 and Soil750|Soil750.peg.3179) or (Soil750|Soil750.peg.1402 and Soil750|Soil750.peg.1428 and Soil750|Soil750.peg.6070) | -
MNXR96862_e | H2O [cytosol] + ATP [cytosol] + Co2+ [extracellular space] => H+ [cytosol] + ADP [cytosol] + Phosphate [cytosol] + Co2+ [cytosol] | several | - | Soil750|Soil750.peg.6672 or (Soil750|Soil750.peg.4908 and Soil750|Soil750.peg.4909) or (Soil750|Soil750.peg.5322 and Soil750|Soil750.peg.5323 and Soil750|Soil750.peg.6673) | -
MNXR96820_e | Co2+ [cytosol] + H+ [extracellular space] => H+ [cytosol] + Co2+ [extracellular space] | several | - | Soil750|Soil750.peg.6070 | -
MNXR96821_c | Co2+ [cytosol] <=> Co2+ [extracellular space] | several | - | Soil750|Soil750.peg.622 or Soil750|Soil750.peg.6085 | -
export_MNXM90960 | Co2+ [cytosol] => Co2+ [extracellular space] | several | - | - | -
MNXR99507_e | Fe2+ [cytosol] + H+ [extracellular space] + Potassium [extracellular space] => H+ [cytosol] + Potassium [cytosol] + Fe2+ [extracellular space] | several | - | (Soil750|Soil750.peg.3179 and Soil750|Soil750.peg.4787) or (Soil750|Soil750.peg.4787 and Soil750|Soil750.peg.6070) or (Soil750|Soil750.peg.1402 and Soil750|Soil750.peg.1428 and Soil750|Soil750.peg.3179) or (Soil750|Soil750.peg.1402 and Soil750|Soil750.peg.1428 and Soil750|Soil750.peg.6070) | -
MNXR99504_e | H2O [cytosol] + ATP [cytosol] + Fe2+ [extracellular space] => H+ [cytosol] + Fe2+ [cytosol] + ADP [cytosol] + Phosphate [cytosol] | several | - | Soil750|Soil750.peg.4032 or Soil750|Soil750.peg.4762 or Soil750|Soil750.peg.5185 or (Soil750|Soil750.peg.6757 and Soil750|Soil750.peg.6758 and Soil750|Soil750.peg.6759) | -
MNXR100657_e | H2O [cytosol] + ATP [cytosol] + Potassium [extracellular space] => ADP [cytosol] + Phosphate [cytosol] + Potassium [cytosol] + H+ [extracellular space] | several | - | Soil750|Soil750.peg.284 | -
MNXR100950_e | Potassium [extracellular space] => Potassium [cytosol] | several | - | Soil750|Soil750.peg.2893 | -
MNXR100951_e | H+ [extracellular space] + Potassium [extracellular space] => H+ [cytosol] + Potassium [cytosol] | several | - | Soil750|Soil750.peg.1259 or Soil750|Soil750.peg.6863 or (Soil750|Soil750.peg.5867 and Soil750|Soil750.peg.6863) or (Soil750|Soil750.peg.6057 and Soil750|Soil750.peg.6863) | -
MNXR138655_e | Nickel [cytosol] + H+ [extracellular space] + Potassium [extracellular space] => H+ [cytosol] + Potassium [cytosol] + Nickel [extracellular space] | several | - | (Soil750|Soil750.peg.3179 and Soil750|Soil750.peg.4787) or (Soil750|Soil750.peg.4787 and Soil750|Soil750.peg.6070) or (Soil750|Soil750.peg.1402 and Soil750|Soil750.peg.1428 and Soil750|Soil750.peg.3179) or (Soil750|Soil750.peg.1402 and Soil750|Soil750.peg.1428 and Soil750|Soil750.peg.6070) | -

Subsystem: Transport